A KEGG organism pathway
Organism: Buchnera aphidicola TLW03 (Acyrthosiphon pisum) (Prokaryotes > Bacteria > Enterobacteria > Buchnera)
Projected from a reference pathway through KEGG orthologs, so not all of it need apply to this organism.

## Reaction sequence 1
(1) L-Aspartate => 4-Phospho-L-aspartate. ATP + L-Aspartate <=> ADP + 4-Phospho-L-aspartate (R00480, EC 2.7.2.4). Catalysed by bifunctional aspartokinase / homoserine dehydrogenase 1: thrA (CWQ_01040).
(2) 4-Phospho-L-aspartate => L-Aspartate 4-semialdehyde. L-Aspartate 4-semialdehyde + Orthophosphate + NADP+ <=> 4-Phospho-L-aspartate + NADPH + H+ (R02291, EC 1.2.1.11). Catalysed by aspartate-semialdehyde dehydrogenase: CWQ_02405.
(3) L-Aspartate 4-semialdehyde => (2S,4S)-4-Hydroxy-2,3,4,5-tetrahydrodipicolinate. L-Aspartate 4-semialdehyde + Pyruvate <=> (2S,4S)-4-Hydroxy-2,3,4,5-tetrahydrodipicolinate + H2O (R10147, EC 4.3.3.7). Catalysed by 4-hydroxy-tetrahydrodipicolinate synthase: CWQ_00490.
(4) (2S,4S)-4-Hydroxy-2,3,4,5-tetrahydrodipicolinate => 2,3,4,5-Tetrahydrodipicolinate. 2,3,4,5-Tetrahydrodipicolinate + NAD+ + H2O <=> (2S,4S)-4-Hydroxy-2,3,4,5-tetrahydrodipicolinate + NADH + H+ (R04198, EC 1.17.1.8). Catalysed by 4-hydroxy-tetrahydrodipicolinate reductase: CWQ_00780. Alternatively: 2,3,4,5-Tetrahydrodipicolinate + NADP+ + H2O <=> (2S,4S)-4-Hydroxy-2,3,4,5-tetrahydrodipicolinate + NADPH + H+ (R04199, EC 1.17.1.8). Catalysed by 4-hydroxy-tetrahydrodipicolinate reductase: CWQ_00780.
(5) 2,3,4,5-Tetrahydrodipicolinate => N-Succinyl-2-L-amino-6-oxoheptanedioate. Succinyl-CoA + 2,3,4,5-Tetrahydrodipicolinate + H2O <=> CoA + N-Succinyl-2-L-amino-6-oxoheptanedioate (R04365, EC 2.3.1.117). Catalysed by 2,3,4,5-tetrahydropyridine-2,6-dicarboxylate N-succinyltransferase: dapD (CWQ_01240).
(6) N-Succinyl-2-L-amino-6-oxoheptanedioate <=> N-Succinyl-LL-2,6-diaminoheptanedioate. N-Succinyl-LL-2,6-diaminoheptanedioate + 2-Oxoglutarate <=> N-Succinyl-2-L-amino-6-oxoheptanedioate + L-Glutamate (R04475, EC 2.6.1.17). Catalysed by acetylornithine/N-succinyldiaminopimelate aminotransferase: argD (CWQ_02850).
(7) N-Succinyl-LL-2,6-diaminoheptanedioate => LL-2,6-Diaminoheptanedioate. N-Succinyl-LL-2,6-diaminoheptanedioate + H2O <=> Succinate + LL-2,6-Diaminoheptanedioate (R02734, EC 3.5.1.18). Catalysed by succinyl-diaminopimelate desuccinylase: CWQ_00480.
(8) LL-2,6-Diaminoheptanedioate <=> meso-2,6-Diaminoheptanedioate (R02735, EC 5.1.1.7). Catalysed by diaminopimelate epimerase: dapF (CWQ_03130).
(9) meso-2,6-Diaminoheptanedioate => L-Lysine. meso-2,6-Diaminoheptanedioate <=> L-Lysine + CO2 (R00451, EC 4.1.1.20). Catalysed by diaminopimelate decarboxylase: CWQ_02340.

## Further reactions
meso-2,6-Diaminoheptanedioate => UDP-N-acetylmuramoyl-L-alanyl-gamma-D-glutamyl-meso-2,6-diaminopimelate. ATP + UDP-N-acetylmuramoyl-L-alanyl-D-glutamate + meso-2,6-Diaminoheptanedioate <=> ADP + Orthophosphate + UDP-N-acetylmuramoyl-L-alanyl-gamma-D-glutamyl-meso-2,6-diaminopimelate (R02788, EC 6.3.2.13). Catalysed by UDP-N-acetylmuramoyl-L-alanyl-D-glutamate--2,6-diaminopimelate ligase: CWQ_01195.
UDP-N-acetylmuramoyl-L-alanyl-gamma-D-glutamyl-meso-2,6-diaminopimelate => UDP-N-acetylmuramoyl-L-alanyl-D-glutamyl-6-carboxy-L-lysyl-D-alanyl-D-alanine. ATP + UDP-N-acetylmuramoyl-L-alanyl-gamma-D-glutamyl-meso-2,6-diaminopimelate + D-Alanyl-D-alanine <=> ADP + Orthophosphate + UDP-N-acetylmuramoyl-L-alanyl-D-glutamyl-6-carboxy-L-lysyl-D-alanyl-D-alanine (R04617, EC 6.3.2.10). Catalysed by UDP-N-acetylmuramoyl-tripeptide--D-alanyl-D-alanine ligase: CWQ_01190.
L-Homoserine <=> L-Aspartate 4-semialdehyde. L-Homoserine + NAD+ <=> L-Aspartate 4-semialdehyde + NADH + H+ (R01773, EC 1.1.1.3). Catalysed by bifunctional aspartokinase / homoserine dehydrogenase 1: thrA.
L-Homoserine <=> L-Aspartate 4-semialdehyde. L-Homoserine + NADP+ <=> L-Aspartate 4-semialdehyde + NADPH + H+ (R01775, EC 1.1.1.3). Catalysed by bifunctional aspartokinase / homoserine dehydrogenase 1: thrA.

The pathway described above: Lysine biosynthesis - Buchnera aphidicola TLW03 (Acyrthosiphon pisum)
KEGG pathway bup00300
Class: Metabolism > Amino acid metabolism

## Modules complete in this genome
Lysine biosynthesis, succinyl-DAP pathway, aspartate => lysine (M00016)
